AGORA2 Staphylococcus aureus subsp aureus CIG1096: Beta-alanine metabolism
Organism: Staphylococcus aureus subsp aureus CIG1096
4 reactions and 3 genes.

1. Aminobutyraldehyde Dehydrogenase (ABUTD), EC 1.2.1.-, 1.2.1.19, 1.2.1.3
   4-Aminobutanal + H2O + NAD+ -> 4-Aminobutanoate + 2 H+ + NADH  (cytosol)
   Genes: SACIG1096_RS17570 or SACIG1096_RS16665

2. 4-Aminobutyraldehyde:nad[c]+ oxidoreductase (ABUTR), EC 1.2.1.3
   4-Aminobutanal + H2O + NADP+ <-> 4-Aminobutanoate + 2 H+ + NADPH  (cytosol)
   Genes: SACIG1096_RS16665 or SACIG1096_RS17570

3. Aspartate 1-Decarboxylase (ASP1DC), EC 4.1.1.11, 4.1.1.15
   L-aspartate + H+ -> beta-alanine + CO2  (cytosol)
   Genes: 931443.3.426.peg

4. Beta-Aminopropion Aldehyde:NAD+ Oxidoreductase (BAMPPALDOX)
   beta-Aminopropion aldehyde + H2O + NAD+ -> beta-alanine + 2 H+ + NADH  (cytosol)
   Genes: SACIG1096_RS16665 or SACIG1096_RS17570